# Glutathione metabolism - Legionella pneumophila Paris (serogroup 1)
KEGG pathway lpp00480
Organism: Legionella pneumophila Paris (serogroup 1) (Prokaryotes > Bacteria > other Gammaproteobacteria > Legionella)
Projected from a reference pathway through KEGG orthologs, so not all of it need apply to this organism.
Class: Metabolism > Metabolism of other amino acids

## Glutathione biosynthesis, glutamate => glutathione (module M00118, complete in this genome)
Step 1: L-Glutamate => gamma-L-Glutamyl-L-cysteine. ATP + L-Glutamate + L-Cysteine <=> ADP + Orthophosphate + gamma-L-Glutamyl-L-cysteine (R00894, EC 6.3.2.2). Catalysed by glutamate---cysteine ligase: lpp1811; glutamate---cysteine ligase / carboxylate-amine ligase: lpp0668, lpp2776.
Step 2: gamma-L-Glutamyl-L-cysteine => Glutathione. ATP + gamma-L-Glutamyl-L-cysteine + Glycine <=> ADP + Orthophosphate + Glutathione (R00497, EC 6.3.2.3). Catalysed by glutathione synthase: gshB (lpp1810).

## Further reactions
NADPH + Glutathione disulfide => NADP+ + Glutathione. 2 Glutathione + NADP+ <=> Glutathione disulfide + NADPH + H+ (R00115, EC 1.8.1.7). Catalysed by glutathione reductase (NADPH): gor (lpp0630).
Glutathione => Cys-Gly + L-Glutamate. Glutathione + H2O <=> Cys-Gly + L-Glutamate (R00494, EC 3.4.19.13). Catalysed by gamma-glutamyltranspeptidase / glutathione hydrolase: lpp0610.
Cys-Gly => Glycine + L-Cysteine. Cys-Gly + H2O <=> L-Cysteine + Glycine (R00899, EC 3.4.11.1, 3.4.11.2). Catalysed by leucyl aminopeptidase: pepA (lpp2684), lpp2687; aminopeptidase N: lpp1454, pepN (lpp2855).
Glutathione + L-Amino acid => (5-L-Glutamyl)-L-amino acid + Cys-Gly. Glutathione + L-Amino acid <=> Cys-Gly + (5-L-Glutamyl)-L-amino acid (R01262, EC 2.3.2.2). Catalysed by gamma-glutamyltranspeptidase / glutathione hydrolase: lpp0610.
RX + Glutathione => R-S-Glutathione. RX + Glutathione <=> Halide + R-S-Glutathione (R03522, EC 2.5.1.18). Catalysed by glutathione S-transferase: gst (lpp1883).
R-S-Glutathione => R-S-Cysteinylglycine + L-Glutamate. R-S-Glutathione + H2O <=> R-S-Cysteinylglycine + L-Glutamate (R03916, EC 2.3.2.2). Catalysed by gamma-glutamyltranspeptidase / glutathione hydrolase: lpp0610.
R-S-Cysteinylglycine => S-Substituted L-cysteine + Glycine. R-S-Cysteinylglycine + H2O <=> S-Substituted L-cysteine + Glycine (R04951, EC 3.4.11.1, 3.4.11.2). Catalysed by leucyl aminopeptidase: pepA, lpp2687; aminopeptidase N: lpp1454, pepN.
NADP+ => NADPH. Isocitrate + NADP+ <=> 2-Oxoglutarate + CO2 + NADPH + H+ (R00267, EC 1.1.1.42). Catalysed by isocitrate dehydrogenase: icd (lpp0878).
NADP+ => NADPH. beta-D-Glucose 6-phosphate + NADP+ <=> D-Glucono-1,5-lactone 6-phosphate + NADPH + H+ (R02736, EC 1.1.1.363, 1.1.1.49). Catalysed by glucose-6-phosphate 1-dehydrogenase: zwf (lpp0483).

## Modules complete in this genome
Glutathione biosynthesis, glutamate => glutathione (M00118)
